Path2Models BMID000000141654: C5-Branched dibasic acid metabolism
Organism: Bacteroides helcogenes (strain ATCC 35417 / DSM 20613 / JCM 6297 / P 36-108)
4 reactions and 7 genes.
The model assigns no subsystems; reactions are grouped by the KEGG pathway of their KEGG reaction, so a group may be only a fragment of its pathway. Arrows are two-way because the pipeline did not curate directions.

1. R03898, EC 4.2.1.35
   H2O + citraconate(2-) <=> D-erythro-3-methylmalate(2-)  (intracellular)
   Genes: Bache_3170 or Bache_3171
   KEGG R03898

2. (2R,3S)-3-methylmalate:NAD+ oxidoreductase, EC 1.1.1.85, 1.1.1.n5
   NADH(2-) + CO(2) + 2-oxobutanoate <=> D-erythro-3-methylmalate(2-) + NAD(+)  (intracellular)
   Genes: Bache_3167
   KEGG R00994

3. (R)-2-Methylmalate hydro-lyase, EC 4.2.1.35
   H2O + citraconate(2-) <=> D-citramalate(2-)  (intracellular)
   Genes: Bache_3170 or Bache_3171
   KEGG R03896

4. pyruvate:pyruvate acetaldehydetransferase (decarboxylating), EC 2.2.1.6, 4.1.3.18
   H(+) + 2 pyruvate <=> CO(2) + 2-acetyllactate  (intracellular)
   Genes: Bache_3321 or Bache_3322 or MetaCyc_GHID_3403_MONOMER or MetaCyc_GHID_3404_MONOMER
   KEGG R00006, R00226

Genes: Bache_3170, Bache_3171, Bache_3167, Bache_3321, Bache_3322, MetaCyc_GHID_3403_MONOMER, MetaCyc_GHID_3404_MONOMER